Methane metabolism in Lacticaseibacillus rhamnosus
Subsystem of Lactobacillus rhamnosus strain Lrh9 (Tjmoutinho/Lactobacillus), a genome-scale metabolic model of Lacticaseibacillus rhamnosus. It holds 3 reactions and 6 genes.
The model file names no subsystems; reactions are grouped by the subsystem or pathway that their identifiers have in BiGG, VMH, KEGG or MetaCyc, so a group may be only a fragment of its pathway.

- ATP + D-fructose-6-phosphate <=> ADP + H+ + D-fructose-1,6-bisphosphate in the cytosol. ATP:D-fructose-6-phosphate 1-phosphotransferase (EC 2.7.1.11), encoded by 47715_._150_._peg_._923 or 47715_._150_._peg_._181.
- H2O + D-fructose-1,6-bisphosphate => Phosphate + D-fructose-6-phosphate in the cytosol. D-Fructose-1,6-bisphosphate 1-phosphohydrolase (EC 3.1.3.11), encoded by 47715_._150_._peg_._2315 or 47715_._150_._peg_._182.
- D-fructose-1,6-bisphosphate <=> Glycerone-phosphate + Glyceraldehyde3-phosphate in the cytosol. D-fructose-1,6-bisphosphate D-glyceraldehyde-3-phosphate-lyase (glycerone-phosphate-forming) (EC 4.1.2.13), encoded by 47715_._150_._peg_._1424 or 47715_._150_._peg_._2086.

Genes: 47715_._150_._peg_._923, 47715_._150_._peg_._181, 47715_._150_._peg_._2315, 47715_._150_._peg_._182, 47715_._150_._peg_._1424, 47715_._150_._peg_._2086